A KEGG organism pathway
Organism: Cotesia typhae (Eukaryotes > Animals > Insects > Hymenoptera)
The steps and any description are KEGG's general ones. This genome's genes are matched to them by orthology.
Only part of this genome's gene assignments is listed here. (part 5 of 8)

Further reactions
  S-Adenosyl-L-homocysteine <=> L-Homocysteine. S-Adenosyl-L-homocysteine + H2O <=> Adenosine + L-Homocysteine (R00192, EC 3.13.2.1). Catalysed by adenosylhomocysteinase: 141524877, Ahcy (141525305).
  N4-Acetylaminobutanal <=> 4-Acetamidobutanoate. N4-Acetylaminobutanal + NAD+ + H2O <=> 4-Acetamidobutanoate + NADH + H+ (R05050, EC 1.2.1.3). Catalysed by aldehyde dehydrogenase (NAD+): Aldh, 141535339, 141535340, 141535342; aldehyde dehydrogenase family 7 member A1: Aldh7a1.
  (S)-Malate <=> Pyruvate + CO2. (S)-Malate + NADP+ <=> Pyruvate + CO2 + NADPH + H+ (R00216, EC 1.1.1.40). Catalysed by malate dehydrogenase (oxaloacetate-decarboxylating)(NADP+): 141537365.
  Sulfate <=> Adenylyl sulfate. ATP + Sulfate <=> Diphosphate + Adenylyl sulfate (R00529, EC 2.7.7.4). Catalysed by 3'-phosphoadenosine 5'-phosphosulfate synthase: Papss (141537770).
  Adenylyl sulfate <=> 3'-Phosphoadenylyl sulfate. ATP + Adenylyl sulfate <=> ADP + 3'-Phosphoadenylyl sulfate (R00509, EC 2.7.1.25). Catalysed by 3'-phosphoadenosine 5'-phosphosulfate synthase: Papss.
  2,5-Dioxopentanoate <=> 2-Oxoglutarate. 2,5-Dioxopentanoate + NADP+ + H2O <=> 2-Oxoglutarate + NADPH + H+ (R00264, EC 1.2.1.3). Catalysed by aldehyde dehydrogenase (NAD+): Aldh, 141535339, 141535340, 141535342.
  Phenylpyruvate <=> L-Phenylalanine. L-Phenylalanine + 2-Oxoglutarate <=> Phenylpyruvate + L-Glutamate (R00694, EC 2.6.1.1, 2.6.1.5). Catalysed by tyrosine aminotransferase: Tat; aspartate aminotransferase, cytoplasmic: Got1; aspartate aminotransferase, mitochondrial: Got2.
  Phosphatidate <=> CDP-diacylglycerol. CTP + Phosphatidate <=> Diphosphate + CDP-diacylglycerol (R01799, EC 2.7.7.41). Catalysed by phosphatidate cytidylyltransferase: Cds (141530152).
  L-Glutamate 5-semialdehyde <=> L-Glutamate. L-Glutamate 5-semialdehyde + NADP+ + H2O <=> L-Glutamate + NADPH + H+ (R13148, EC 1.2.1.88). Catalysed by 1-pyrroline-5-carboxylate dehydrogenase: P5cdh1 (141532894).
  Sarcosine <=> Glycine. Sarcosine + Tetrahydrofolate + Electron-transferring flavoprotein <=> Glycine + 5,10-Methylenetetrahydrofolate + Reduced electron-transferring flavoprotein (R00611, EC 1.5.8.3). Catalysed by sarcosine dehydrogenase: 141533305.
  UDP-glucuronate <=> UDP-D-xylose. UDP-glucuronate <=> UDP-D-xylose + CO2 (R01384, EC 4.1.1.35). Catalysed by UDP-glucuronate decarboxylase: Uxs (141535977).
  myo-Inositol <=> D-Glucuronate. myo-Inositol + Oxygen <=> D-Glucuronate + H2O (R01184, EC 1.13.99.1). Catalysed by inositol oxygenase: Miox (141526248).
  N-Acetyl-D-glucosamine <=> N-Acetyl-D-glucosamine 6-phosphate. ATP + N-Acetyl-D-glucosamine <=> ADP + N-Acetyl-D-glucosamine 6-phosphate (R01201, EC 2.7.1.59). Catalysed by N-acetylglucosamine kinase: Nagk (141533147).
  N-Acylsphingosine <=> Glucosylceramide. UDP-glucose + N-Acylsphingosine <=> UDP + Glucosylceramide (R01497, EC 2.4.1.80). Catalysed by ceramide glucosyltransferase: Glct (141536820).
  Betaine aldehyde <=> Betaine. Betaine aldehyde + NAD+ + H2O <=> Betaine + NADH + 2 H+ (R02565, EC 1.2.1.8). Catalysed by aldehyde dehydrogenase family 7 member A1: Aldh7a1.
  Betaine aldehyde <=> Betaine. Betaine aldehyde + NADP+ + H2O <=> Betaine + NADPH + 2 H+ (R02566, EC 1.2.1.8). Catalysed by aldehyde dehydrogenase family 7 member A1: Aldh7a1.
  Lactosylceramide <=> Globotriaosylceramide. UDP-D-galactose + Lactosylceramide <=> UDP + Globotriaosylceramide (R05960, EC 2.4.1.228). Catalysed by lactosylceramide 4-alpha-galactosyltransferase: 141524423, 141533097.
  Lc3Cer <=> Lc4Cer. UDP-D-galactose + Lc3Cer <=> UDP + Lc4Cer (R06006, EC 2.4.1.86). Catalysed by beta-1,3-galactosyltransferase 1: 141536281.
  Starch <=> D-Glucose 1-phosphate. Starch + Orthophosphate <=> Amylose + D-Glucose 1-phosphate (R02111, EC 2.4.1.1). Catalysed by glycogen phosphorylase: Glyp (141534714); glycogen debranching enzyme: 141526387.
  Hexadecanoic acid <=> Palmitoyl-CoA. ATP + Hexadecanoic acid + CoA <=> AMP + Palmitoyl-CoA + Diphosphate (R01280, EC 6.2.1.3). Catalysed by long-chain-fatty-acid---CoA ligase: 141526820, Acsl (141530841); long-chain-fatty-acid---CoA ligase: Bgm (141527755).
  Ubiquinone + NADH + H+ => Ubiquinol + NAD+. Ubiquinone + NADH + H+ + 4 H+ <=> Ubiquinol + NAD+ + 4 H+ (R11945, EC 7.1.1.2). Catalysed by NADH dehydrogenase (ubiquinone) Fe-S protein 1: Nd-75 (141532376); NADH dehydrogenase (ubiquinone) Fe-S protein 2: Nd-49 (141534290); NADH dehydrogenase (ubiquinone) Fe-S protein 3: Nd-30 (141530531); NADH dehydrogenase (ubiquinone) Fe-S protein 7: 141538499; NADH dehydrogenase (ubiquinone) Fe-S protein 8: Nd-23 (141533053); NADH dehydrogenase (ubiquinone) flavoprotein 1: Nd-51 (141528114), 141536189; NADH dehydrogenase (ubiquinone) flavoprotein 2: Nd-24 (141536147).
  Ubiquinone + Succinate <=> Ubiquinol + Fumarate (R13223, EC 1.3.5.1). Catalysed by succinate dehydrogenase (ubiquinone) flavoprotein subunit: Sdha, 141528191; succinate dehydrogenase (ubiquinone) iron-sulfur subunit: Sdhb.
  D-Ribose 5-phosphate <=> 5-Phospho-alpha-D-ribose 1-diphosphate. ATP + D-Ribose 5-phosphate <=> AMP + 5-Phospho-alpha-D-ribose 1-diphosphate (R01049, EC 2.7.6.1). Catalysed by ribose-phosphate pyrophosphokinase: Prps (141528997).
  (Glc)3 (GlcNAc)2 (Man)9 (PP-Dol)1 + Protein asparagine <=> Dolichyl diphosphate + (Glc)3 (GlcNAc)2 (Man)9 (Asn)1. Protein asparagine + G00008 <=> Dolichyl diphosphate + G00009 (R05976, EC 2.4.99.18). Catalysed by dolichyl-diphosphooligosaccharide---protein glycosyltransferase subunit 4: 141532538; dolichyl-diphosphooligosaccharide---protein glycosyltransferase: Stt3b (141530752), Stt3a (141536466); dolichyl-diphosphooligosaccharide---protein glycosyltransferase subunit 1 (ribophorin I): 141536468; dolichyl-diphosphooligosaccharide---protein glycosyltransferase subunit 2 (ribophorin II): Ostdelta (141528023); dolichyl-diphosphooligosaccharide---protein glycosyltransferase subunit DAD1/OST2: Dad1 (141537066); dolichyl-diphosphooligosaccharide---protein glycosyltransferase subunit DDOST/WBP1: Ost48 (141529663).
  ADP + Orthophosphate <=> ATP + H2O. ATP + H2O <=> ADP + Orthophosphate (R00086, EC 3.6.1.15). Catalysed by nucleoside-triphosphatase: 141531215.
  Malonyl-[acyl-carrier protein] + Hexadecanoyl-[acp] <=> 3-Oxostearoyl-[acp]. Hexadecanoyl-[acp] + Malonyl-[acyl-carrier protein] <=> 3-Oxostearoyl-[acp] + Acyl-carrier protein + CO2 (R07762, EC 2.3.1.179, 2.3.1.199). Catalysed by 3-oxoacyl-[acyl-carrier-protein] synthase II: 141524348; elongation of very long chain fatty acids protein 6: 141531074.
  Tetradecanoyl-[acp] <=> Tetradecanoic acid. Tetradecanoyl-[acp] + H2O <=> Acyl-carrier protein + Tetradecanoic acid (R08159, EC 3.1.2.14). Catalysed by fatty acid synthase, animal type: 141526445, Fasn1.
  Hexadecanoyl-[acp] <=> Hexadecanoic acid. Hexadecanoyl-[acp] + H2O <=> Acyl-carrier protein + Hexadecanoic acid (R01706, EC 2.3.1.85). Catalysed by fatty acid synthase, animal type: 141526445, Fasn1.
  Hexadecanoic acid <=> Palmitoyl-CoA. Palmitoyl-CoA + H2O <=> CoA + Hexadecanoic acid (R01274, EC 3.1.2.22). Catalysed by palmitoyl-protein thioesterase: Ppt1 (141525026), Ppt2 (141526214).
  Palmitoyl-CoA + Retinol <=> CoA + Retinyl palmitate (R02367, EC 2.3.1.76). Catalysed by diacylglycerol O-acyltransferase 1: Mdy.
  Retinol <=> Retinal. Retinol + NAD+ <=> Retinal + NADH + H+ (R02124, EC 1.1.1.1, 1.1.1.105). Catalysed by S-(hydroxymethyl)glutathione dehydrogenase / alcohol dehydrogenase: Fdh (141530877); all-trans-retinol dehydrogenase (NAD+): 141529452, 141529453, Firl (141534825).
  Links Retinol and Retinyl ester. Acyl-CoA + Retinol <=> CoA + Retinyl ester (R02366, EC 2.3.1.76). Catalysed by diacylglycerol O-acyltransferase 1: Mdy.
  11-cis-Retinol <=> 11-cis-Retinyl palmitate. Palmitoyl-CoA + 11-cis-Retinol <=> CoA + 11-cis-Retinyl palmitate (R08381, EC 2.3.1.76). Catalysed by diacylglycerol O-acyltransferase 1: Mdy.
  Retinol <=> Retinal. Retinol + NADP+ <=> Retinal + NADPH + H+ (R08379, EC 1.1.1.300). Catalysed by retinol dehydrogenase 12: 141527205.
  Acetyl-CoA <=> Malonyl-CoA. Malonyl-CoA <=> Acetyl-CoA + CO2 (R00233, EC 4.1.1.9). Catalysed by malonyl-CoA decarboxylase: 141524827.
  Malonyl-CoA <=> Very-long-chain 3-oxoacyl-CoA. Very-long-chain acyl-CoA + Malonyl-CoA <=> Very-long-chain 3-oxoacyl-CoA + CO2 + CoA (R10825, EC 2.3.1.199). Catalysed by elongation of very long chain fatty acids protein 6: 141531074; elongation of very long chain fatty acids protein 4: 141525568; elongation of very long chain fatty acids protein 7: 141534981, 141534982.
  Acetoacetyl-CoA <=> Acetoacetate. Succinyl-CoA + Acetoacetate <=> Succinate + Acetoacetyl-CoA (R00410, EC 2.8.3.5). Catalysed by 3-oxoacid CoA-transferase: Scot (141535222).
  Cholesterol <=> 7-Dehydrocholesterol. Cholesterol + Oxygen + NADH + H+ <=> 7-Dehydrocholesterol + NAD+ + 2 H2O (R11007, EC 1.14.19.21). Catalysed by cholesterol 7-desaturase: Nvd (141525218).
  Cholesterol <=> 7-Dehydrocholesterol. Cholesterol + Oxygen + NADPH + H+ <=> 7-Dehydrocholesterol + NADP+ + 2 H2O (R11008, EC 1.14.19.21). Catalysed by cholesterol 7-desaturase: Nvd.
  Carnosine <=> beta-Alanyl-N(pi)-methyl-L-histidine. S-Adenosyl-L-methionine + Carnosine <=> S-Adenosyl-L-homocysteine + beta-Alanyl-N(pi)-methyl-L-histidine (R02144, EC 2.1.1.22). Catalysed by carnosine N-methyltransferase: 141532724.
  beta-Alanine <=> Carnosine. Carnosine + H2O <=> beta-Alanine + L-Histidine (R01166, EC 3.4.13.18). Catalysed by cytosolic nonspecific dipeptidase: Cndp2 (141528506).
  3-Oxopropanoate <=> beta-Alanine. beta-Alanine + 2-Oxoglutarate <=> 3-Oxopropanoate + L-Glutamate (R00908, EC 2.6.1.19). Catalysed by 4-aminobutyrate aminotransferase / (S)-3-amino-2-methylpropionate transaminase: 141531812.
  Methylmalonate <=> (R)-Methylmalonyl-CoA. Methylmalonate + CoA + ATP <=> (R)-Methylmalonyl-CoA + AMP + Diphosphate (R03383, EC 6.2.1.-). Catalysed by malonyl-CoA/methylmalonyl-CoA synthetase: 141528974.
  Propanoyl-CoA <=> 2-Methylacetoacetyl-CoA. Propanoyl-CoA + Acetyl-CoA <=> CoA + 2-Methylacetoacetyl-CoA (R00927, EC 2.3.1.16). Catalysed by acetyl-CoA acyltransferase 2: Yip2; acetyl-CoA acyltransferase: Mtpbeta.
  Propanoyl-CoA <=> Enzyme N6-(S-propyldihydrolipoyl)lysine. Propanoyl-CoA + Enzyme N6-(dihydrolipoyl)lysine <=> CoA + Enzyme N6-(S-propyldihydrolipoyl)lysine (R10998, EC 2.3.1.168). Catalysed by 2-oxoisovalerate dehydrogenase E2 component (dihydrolipoyl transacylase): Dbct.
  L-Glutamate <=> L-Glutamine. L-Glutamine + H2O <=> L-Glutamate + Ammonia (R00256, EC 6.3.5.5). Catalysed by carbamoyl-phosphate synthase / aspartate carbamoyltransferase / dihydroorotase: Rudimentary.
  2-Oxoglutarate <=> L-Glutamate. 2 L-Glutamate + NAD+ <=> L-Glutamine + 2-Oxoglutarate + NADH + H+ (R00093, EC 1.4.1.14). Catalysed by glutamate synthase (NADH): 141536344.
  L-Glutamate <=> (S)-1-Pyrroline-5-carboxylate. (S)-1-Pyrroline-5-carboxylate + NAD+ + 2 H2O <=> L-Glutamate + NADH + H+ (R00707, EC 1.2.1.88). Catalysed by 1-pyrroline-5-carboxylate dehydrogenase: P5cdh1.
  2-Oxoglutarate <=> L-Glutamate. L-Glutamate + NAD+ + H2O <=> 2-Oxoglutarate + Ammonia + NADH + H+ (R00243, EC 1.4.1.3). Catalysed by glutamate dehydrogenase (NAD(P)+): Gdh.
  Glyoxylate <=> Glycolate. Glycolate + NADP+ <=> Glyoxylate + NADPH + H+ (R00465, EC 1.1.1.79). Catalysed by glyoxylate/hydroxypyruvate reductase: 141526667.
  (4R)-4-Hydroxy-2-oxoglutarate <=> L-erythro-4-Hydroxyglutamate. L-erythro-4-Hydroxyglutamate + 2-Oxoglutarate <=> (4R)-4-Hydroxy-2-oxoglutarate + L-Glutamate (R05052, EC 2.6.1.1). Catalysed by aspartate aminotransferase, cytoplasmic: Got1; aspartate aminotransferase, mitochondrial: Got2.
  L-erythro-4-Hydroxyglutamate <=> L-1-Pyrroline-3-hydroxy-5-carboxylate. L-1-Pyrroline-3-hydroxy-5-carboxylate + NAD+ + 2 H2O <=> L-erythro-4-Hydroxyglutamate + NADH + H+ (R04444, EC 1.2.1.88). Catalysed by 1-pyrroline-5-carboxylate dehydrogenase: P5cdh1.
  L-erythro-4-Hydroxyglutamate <=> L-1-Pyrroline-3-hydroxy-5-carboxylate. L-1-Pyrroline-3-hydroxy-5-carboxylate + NADP+ + 2 H2O <=> L-erythro-4-Hydroxyglutamate + NADPH + H+ (R04445, EC 1.2.1.88). Catalysed by 1-pyrroline-5-carboxylate dehydrogenase: P5cdh1.
  L-erythro-4-Hydroxyglutamate <=> L-4-Hydroxyglutamate semialdehyde. L-erythro-4-Hydroxyglutamate + NADH + H+ <=> L-4-Hydroxyglutamate semialdehyde + NAD+ + H2O (R05051, EC 1.2.1.88). Catalysed by 1-pyrroline-5-carboxylate dehydrogenase: P5cdh1.
  L-Serine + Glyoxylate <=> Glycine + Hydroxypyruvate. L-Serine + Pyruvate <=> Hydroxypyruvate + L-Alanine (R00585, EC 2.6.1.51). Catalysed by alanine-glyoxylate transaminase / serine-glyoxylate transaminase / serine-pyruvate transaminase: Agxt.
  Pyridoxine <=> Pyridoxine phosphate. ATP + Pyridoxine <=> ADP + Pyridoxine phosphate (R01909, EC 2.7.1.35). Catalysed by pyridoxine kinase: Pdxk (141529588).
  Pyridoxine <=> Pyridoxine phosphate. Pyridoxine + Orthophosphate <=> Pyridoxine phosphate + H2O (R01911, EC 3.1.3.74). Catalysed by pyridoxal phosphate phosphatase PHOSPHO2: 141534451.
  Hydroxypyruvate <=> 2-Hydroxy-3-oxopropanoate (R01394, EC 5.3.1.22). Catalysed by hydroxypyruvate isomerase: Gip (141525603).
  Glycine <=> L-2-Amino-3-oxobutanoic acid. Acetyl-CoA + Glycine <=> CoA + L-2-Amino-3-oxobutanoic acid (R00371, EC 2.3.1.29). Catalysed by glycine C-acetyltransferase: Gcat (141536668).
  Glycine <=> L-Threonine. L-Threonine <=> Glycine + Acetaldehyde (R00751, EC 4.1.2.48). Catalysed by threonine aldolase: 141524768.
  L-Threonine <=> L-2-Amino-3-oxobutanoic acid. L-Threonine + NAD+ <=> L-2-Amino-3-oxobutanoic acid + NADH + H+ (R01465, EC 1.1.1.103). Catalysed by threonine 3-dehydrogenase: Tdh (141524132).
  D-Aspartate <=> Oxaloacetate. D-Aspartate + H2O + Oxygen <=> Oxaloacetate + Ammonia + Hydrogen peroxide (R00359, EC 1.4.3.1). Catalysed by D-aspartate oxidase: Daao1 (141531322).
  Acetate <=> Acetyl adenylate. ATP + Acetate <=> Diphosphate + Acetyl adenylate (R00316, EC 6.2.1.1). Catalysed by acetyl-CoA synthetase: Accoas.
  Acetyl adenylate <=> Acetyl-CoA. Acetyl adenylate + CoA <=> AMP + Acetyl-CoA (R00236, EC 6.2.1.1). Catalysed by acetyl-CoA synthetase: Accoas.
  Acetaldehyde <=> Acetate. Acetaldehyde + NAD+ + H2O <=> Acetate + NADH + H+ (R00710, EC 1.2.1.3). Catalysed by aldehyde dehydrogenase (NAD+): Aldh, 141535339, 141535340, 141535342; aldehyde dehydrogenase family 7 member A1: Aldh7a1.
  Acetaldehyde <=> Acetate. Acetaldehyde + NADP+ + H2O <=> Acetate + NADPH + H+ (R00711, EC 1.2.1.5). Catalysed by aldehyde dehydrogenase (NAD(P)+): Aldh-iii.
  Acetyl phosphate <=> Acetate. Acetyl phosphate + H2O <=> Acetate + Orthophosphate (R00317, EC 3.6.1.7). Catalysed by acylphosphatase: 141538381.
  Pyruvate <=> Acetyl-CoA. Pyruvate + CoA + NAD+ <=> Acetyl-CoA + CO2 + NADH + H+ (R00209, EC 1.2.1.104). Catalysed by pyruvate dehydrogenase E1 component subunit alpha: 141531385; pyruvate dehydrogenase E1 component subunit beta: Pdhb (141530066); dihydrolipoyl dehydrogenase: 141534244; pyruvate dehydrogenase E2 component (dihydrolipoyllysine-residue acetyltransferase): Muc (141529450), 141532309.
  Pyruvate <=> (S)-Lactate. (S)-Lactate + NAD+ <=> Pyruvate + NADH + H+ (R00703, EC 1.1.1.27). Catalysed by L-lactate dehydrogenase: 141528724, 141528883, 141528884.
  Pyruvate <=> L-Cysteine. L-Cysteine + H2O <=> Hydrogen sulfide + Pyruvate + Ammonia (R00782, EC 4.4.1.1, 4.4.1.13). Catalysed by kynurenine---oxoglutarate transaminase / cysteine-S-conjugate beta-lyase / glutamine---phenylpyruvate transaminase: 141535989, Kyat; cystathionine gamma-lyase: Cth.
  L-Cystine <=> Thiocysteine. L-Cystine + H2O <=> Pyruvate + Ammonia + Thiocysteine (R02408, EC 4.4.1.1, 4.4.1.13). Catalysed by kynurenine---oxoglutarate transaminase / cysteine-S-conjugate beta-lyase / glutamine---phenylpyruvate transaminase: 141535989, Kyat; cystathionine gamma-lyase: Cth.
  L-Cysteate <=> 3-Sulfopyruvate. L-Cysteate + 2-Oxoglutarate <=> 3-Sulfopyruvate + L-Glutamate (R02433, EC 2.6.1.1). Catalysed by aspartate aminotransferase, cytoplasmic: Got1; aspartate aminotransferase, mitochondrial: Got2.
  3-Sulfinylpyruvate <=> 3-Sulfino-L-alanine. 3-Sulfino-L-alanine + 2-Oxoglutarate <=> 3-Sulfinylpyruvate + L-Glutamate (R02619, EC 2.6.1.1). Catalysed by aspartate aminotransferase, cytoplasmic: Got1; aspartate aminotransferase, mitochondrial: Got2.
  3-Sulfino-L-alanine <=> L-Cysteine. L-Cysteine + Oxygen <=> 3-Sulfino-L-alanine (R00893, EC 1.13.11.20). Catalysed by cysteine dioxygenase: 141537589.
  L-Cysteine + [Enzyme]-cysteine <=> [Enzyme]-S-sulfanylcysteine. [Enzyme]-cysteine + L-Cysteine <=> [Enzyme]-S-sulfanylcysteine + L-Alanine (R07460, EC 2.8.1.7). Catalysed by cysteine desulfurase: Nfs1 (141534155).
  3-Sulfino-L-alanine <=> Hypotaurine. 3-Sulfino-L-alanine <=> Hypotaurine + CO2 (R02466, EC 4.1.1.15, 4.1.1.29). Catalysed by glutamate decarboxylase: Gad1; sulfinoalanine decarboxylase / aspartate 1-decarboxylase: 141524532, Black.
  Taurine <=> L-Cysteate. L-Cysteate <=> Taurine + CO2 (R01682, EC 4.1.1.15, 4.1.1.29). Catalysed by glutamate decarboxylase: Gad1; sulfinoalanine decarboxylase / aspartate 1-decarboxylase: 141524532, Black.
  Mercaptopyruvate <=> L-Cysteine. L-Cysteine + 2-Oxoglutarate <=> Mercaptopyruvate + Glutamate (R00896, EC 2.6.1.1). Catalysed by aspartate aminotransferase, cytoplasmic: Got1; aspartate aminotransferase, mitochondrial: Got2.
  Phosphoenolpyruvate <=> Pyruvate. Nucleoside triphosphate + Pyruvate <=> NDP + Phosphoenolpyruvate (R02320, EC 2.7.1.40). Catalysed by pyruvate kinase: 141531044, 141531045.
  2-Oxoglutarate <=> Succinyl-CoA. 2-Oxoglutarate + CoA + NAD+ <=> Succinyl-CoA + CO2 + NADH + H+ (R08549, EC 1.2.1.105). Catalysed by 2-oxoglutarate dehydrogenase E1 component: Nc73ef; dihydrolipoyl dehydrogenase: 141534244; 2-oxoglutarate dehydrogenase E2 component (dihydrolipoamide succinyltransferase): 141530692.
  2-Methylpropanoyl-CoA <=> 2-Methylprop-2-enoyl-CoA. 2-Methylpropanoyl-CoA + Acceptor <=> 2-Methylprop-2-enoyl-CoA + Reduced acceptor (R02661, EC 1.3.8.1, 1.3.8.5, 1.3.8.7). Catalysed by butyryl-CoA dehydrogenase: Arc42; acyl-CoA dehydrogenase: Mcad; short-chain 2-methylacyl-CoA dehydrogenase: 141524389.
  2-Methylprop-2-enoyl-CoA <=> (S)-3-Hydroxyisobutyryl-CoA. 2-Methylprop-2-enoyl-CoA + H2O <=> (S)-3-Hydroxyisobutyryl-CoA (R04224, EC 4.2.1.17). Catalysed by enoyl-CoA hydratase: Echs1; enoyl-CoA hydratase / long-chain 3-hydroxyacyl-CoA dehydrogenase: Mtpalpha.
  (S)-3-Hydroxyisobutyryl-CoA <=> (S)-3-Hydroxyisobutyrate. (S)-3-Hydroxyisobutyryl-CoA + H2O <=> CoA + (S)-3-Hydroxyisobutyrate (R05064, EC 3.1.2.4). Catalysed by 3-hydroxyisobutyryl-CoA hydrolase: Hibch.
  (S)-3-Hydroxyisobutyrate <=> (S)-Methylmalonate semialdehyde. (S)-3-Hydroxyisobutyrate + NAD+ <=> (S)-Methylmalonate semialdehyde + NADH + H+ (R05066, EC 1.1.1.31). Catalysed by 3-hydroxyisobutyrate/3-hydroxypropionate dehydrogenase: 141538331.
  (S)-Methylmalonate semialdehyde <=> Propanoyl-CoA. (S)-Methylmalonate semialdehyde + CoA + NAD+ <=> Propanoyl-CoA + CO2 + NADH + H+ (R00935, EC 1.2.1.27). Catalysed by malonate-semialdehyde dehydrogenase (acetylating) / methylmalonate-semialdehyde dehydrogenase: 141535636.
  (S)-Methylmalonate semialdehyde <=> Methylmalonate. (S)-Methylmalonate semialdehyde + NAD+ + H2O <=> Methylmalonate + NADH + H+ (R03869, EC 1.2.1.3). Catalysed by aldehyde dehydrogenase (NAD+): Aldh, 141535339, 141535340, 141535342; aldehyde dehydrogenase family 7 member A1: Aldh7a1.
  (S)-Methylmalonate semialdehyde <=> L-3-Aminoisobutanoate. L-3-Aminoisobutanoate + 2-Oxoglutarate <=> (S)-Methylmalonate semialdehyde + L-Glutamate (R04188, EC 2.6.1.22). Catalysed by 4-aminobutyrate aminotransferase / (S)-3-amino-2-methylpropionate transaminase: 141531812.
  2-Methylpropanoyl-CoA <=> [Dihydrolipoyllysine-residue (2-methylpropanoyl)transferase] S-(2-methylpropanoyl)dihydrolipoyllysine. 2-Methylpropanoyl-CoA + Enzyme N6-(dihydrolipoyl)lysine <=> CoA + [Dihydrolipoyllysine-residue (2-methylpropanoyl)transferase] S-(2-methylpropanoyl)dihydrolipoyllysine (R02662, EC 2.3.1.168). Catalysed by 2-oxoisovalerate dehydrogenase E2 component (dihydrolipoyl transacylase): Dbct.
  (9Z,12Z,15Z)-Octadecatrienoic acid <=> Phosphatidylcholine. Phosphatidylcholine + H2O <=> 1-Acyl-sn-glycero-3-phosphocholine + (9Z,12Z,15Z)-Octadecatrienoic acid (R07859, EC 3.1.1.4). Catalysed by secretory phospholipase A2: Gxivspla2 (141526624), 141534170.
  Phosphatidylcholine <=> Phosphatidate. Phosphatidylcholine + H2O <=> Phosphatidate + Choline (R01310, EC 3.1.4.4). Catalysed by phospholipase D1/2: Pld (141534783); phospholipase D3/4: 141528954.
  Phosphatidylcholine <=> Phosphatidylserine. Phosphatidylcholine + L-Serine <=> Phosphatidylserine + Choline (R07377). Catalysed by phosphatidylserine synthase 1: L(3)77cdf (141525272).
  Phenylpyruvate <=> 2-Hydroxyphenylacetate. Phenylpyruvate + Oxygen <=> 2-Hydroxyphenylacetate + CO2 (R01372, EC 1.13.11.27). Catalysed by 4-hydroxyphenylpyruvate dioxygenase: Hpd.
  Phenylacetic acid <=> Phenylacetaldehyde. Phenylacetaldehyde + NAD+ + H2O <=> Phenylacetic acid + NADH + H+ (R02536, EC 1.2.1.5). Catalysed by aldehyde dehydrogenase (NAD(P)+): Aldh-iii.
  Phenylacetic acid <=> Phenylacetaldehyde. Phenylacetaldehyde + NADP+ + H2O <=> Phenylacetic acid + NADPH + H+ (R02537, EC 1.2.1.5). Catalysed by aldehyde dehydrogenase (NAD(P)+): Aldh-iii.
  L-Phenylalanine <=> Phenethylamine. L-Phenylalanine <=> Phenethylamine + CO2 (R00699, EC 4.1.1.28). Catalysed by aromatic-L-amino-acid/L-tryptophan decarboxylase: Ddc.
  L-Phenylalanine <=> L-Tyrosine. Tetrahydrobiopterin + L-Phenylalanine + Oxygen <=> Dihydrobiopterin + L-Tyrosine + H2O (R01795, EC 1.14.16.1). Catalysed by phenylalanine-4-hydroxylase: Hn (141535814).
  4-Hydroxyphenylacetaldehyde <=> 4-Hydroxyphenylacetate. 4-Hydroxyphenylacetaldehyde + NAD+ + H2O <=> 4-Hydroxyphenylacetate + NADH + H+ (R02695, EC 1.2.1.5). Catalysed by aldehyde dehydrogenase (NAD(P)+): Aldh-iii.
  4-Hydroxyphenylacetaldehyde <=> 4-Hydroxyphenylacetate. 4-Hydroxyphenylacetaldehyde + NADP+ + H2O <=> 4-Hydroxyphenylacetate + NADPH + H+ (R02697, EC 1.2.1.5). Catalysed by aldehyde dehydrogenase (NAD(P)+): Aldh-iii.
  Caffeate <=> Caffeoyl-CoA. ATP + Caffeate + CoA <=> AMP + Diphosphate + Caffeoyl-CoA (R01943, EC 6.2.1.12). Catalysed by 4-coumarate--CoA ligase: 141538262.
  Ferulate <=> Feruloyl-CoA. ATP + Ferulate + CoA <=> AMP + Diphosphate + Feruloyl-CoA (R02194, EC 6.2.1.12). Catalysed by 4-coumarate--CoA ligase: 141538262.
  Sinapate <=> Sinapoyl-CoA. ATP + Sinapate + CoA <=> AMP + Diphosphate + Sinapoyl-CoA (R02221, EC 6.2.1.12). Catalysed by 4-coumarate--CoA ligase: 141538262.
  5-Hydroxyferulic acid <=> 5-Hydroxyferuloyl-CoA. 5-Hydroxyferulic acid + CoA + ATP <=> 5-Hydroxyferuloyl-CoA + AMP + Diphosphate (R06583, EC 6.2.1.12). Catalysed by 4-coumarate--CoA ligase: 141538262.
  4-Coumaryl alcohol <=> p-Hydroxyphenyl lignin (R04007, EC 1.11.1.7). Catalysed by peroxidase: Tpx-4 (141524442); peroxiredoxin 6: Prx6a (141535737).
  Coniferyl alcohol <=> Guaiacyl lignin (R02596, EC 1.11.1.7). Catalysed by peroxidase: Tpx-4; peroxiredoxin 6: Prx6a.
  Sinapyl alcohol <=> Syringyl lignin (R03919, EC 1.11.1.7). Catalysed by peroxidase: Tpx-4; peroxiredoxin 6: Prx6a.
  2,3-Bisphospho-D-glycerate <=> 2-Phospho-D-glycerate. 2,3-Bisphospho-D-glycerate + H2O <=> 2-Phospho-D-glycerate + Orthophosphate (R09532, EC 3.1.3.80). Catalysed by multiple inositol-polyphosphate phosphatase / 2,3-bisphosphoglycerate 3-phosphatase: 141525008, 141531816.
  D-Ribulose 5-phosphate <=> D-Ribulose. ATP + D-Ribulose <=> ADP + D-Ribulose 5-phosphate (R01526, EC 2.7.1.47). Catalysed by D-ribulokinase: 141531634.
  GMP <=> GDP. GDP + H2O <=> GMP + Orthophosphate (R00328, EC 3.6.1.6). Catalysed by ectonucleoside triphosphate diphosphohydrolase 5/6: 141535748; soluble calcium-activated nucleotidase 1: 141527514.
  Guanosine 3'-diphosphate 5'-triphosphate <=> Guanosine 3',5'-bis(diphosphate). Guanosine 3'-diphosphate 5'-triphosphate + H2O <=> Guanosine 3',5'-bis(diphosphate) + Orthophosphate (R03409, EC 3.6.1.11). Catalysed by exopolyphosphatase: 141529046.
  GDP <=> GTP. GTP + Pyruvate <=> GDP + Phosphoenolpyruvate (R00430, EC 2.7.1.40). Catalysed by pyruvate kinase: 141531044, 141531045.
  GTP <=> 3',5'-Cyclic GMP. GTP <=> 3',5'-Cyclic GMP + Diphosphate (R00434, EC 4.6.1.1, 4.6.1.2). Catalysed by guanylate cyclase, other: 141524356, Gyc88e (141528152), 141537696; adenylate cyclase 2: Adcy2 (141535677); adenylate cyclase 3: Ac3 (141525641); adenylate cyclase 5: 141526060; adenylate cyclase 8: Adcy8 (141535019); adenylate cyclase 10: 141526651; guanylate cyclase soluble subunit alpha: Gycalpha99b (141528181); guanylate cyclase soluble subunit beta: Gycbeta100b (141528235); atrial natriuretic peptide receptor 1: 141535953, 141538487.
  3',5'-Cyclic GMP <=> GMP. 3',5'-Cyclic GMP + H2O <=> GMP (R01234, EC 3.1.4.17, 3.1.4.35). Catalysed by dual 3',5'-cyclic-AMP and -GMP phosphodiesterase 11: 141529443; calcium/calmodulin-dependent 3',5'-cyclic nucleotide phosphodiesterase: 141529316; retinal rod rhodopsin-sensitive cGMP 3',5'-cyclic phosphodiesterase subunit delta: 141525295, 141532699; high affinity cGMP-specific 3',5'-cyclic phosphodiesterase 9: Pde9 (141526241); cGMP-dependent 3',5'-cyclic phosphodiesterase: 141535527.
  Xanthosine 5'-phosphate <=> Xanthosine. Xanthosine 5'-phosphate + H2O <=> Xanthosine + Orthophosphate (R02719, EC 3.1.3.5). Catalysed by 5'-nucleotidase: Nt5b; 5'-nucleotidase: 141525873, 141525886.
  Xanthosine <=> Xanthine. Xanthosine + Orthophosphate <=> Xanthine + alpha-D-Ribose 1-phosphate (R02297, EC 2.4.2.1). Catalysed by purine-nucleoside phosphorylase: 141534691.
  1,7-Dimethylxanthine <=> 1,7-Dimethyluric acid. 1,7-Dimethylxanthine + Oxygen + H2O <=> 1,7-Dimethyluric acid + Hydrogen peroxide (R07977, EC 1.17.3.2). Catalysed by xanthine dehydrogenase/oxidase: 141524711, Ry.
  dGTP <=> dGMP. dGTP + H2O <=> dGMP + Diphosphate (R01855, EC 3.6.1.-). Catalysed by XTP/dITP diphosphohydrolase: 141535628.
  Deoxyguanosine <=> dGMP. dGMP + H2O <=> Deoxyguanosine + Orthophosphate (R01968, EC 3.1.3.5, 3.1.3.89). Catalysed by 5'-nucleotidase: Nt5b; 5'-deoxynucleotidase: 141538108; 5'-nucleotidase: 141525873, 141525886.
  Deoxyguanosine <=> Guanine. Deoxyguanosine + Orthophosphate <=> Guanine + 2-Deoxy-D-ribose 1-phosphate (R01969, EC 2.4.2.1). Catalysed by purine-nucleoside phosphorylase: 141534691.
  Dihydrofolate <=> Folate. Dihydrofolate + NAD+ <=> Folate + NADH + H+ (R02235, EC 1.5.1.3). Catalysed by dihydrofolate reductase: Dhfr.
  Folate <=> Tetrahydrofolate. Tetrahydrofolate + 2 NAD+ <=> Folate + 2 NADH + 2 H+ (R00937, EC 1.5.1.3). Catalysed by dihydrofolate reductase: Dhfr.
  Tetrahydrofolate <=> 10-Formyltetrahydrofolate. 10-Formyltetrahydrofolate + NADP+ + H2O <=> Tetrahydrofolate + CO2 + NADPH + H+ (R00941, EC 1.5.1.6). Catalysed by formyltetrahydrofolate dehydrogenase: 141535454.
  Folinic acid <=> 5,10-Methenyltetrahydrofolate. ATP + Folinic acid + H+ <=> ADP + Orthophosphate + 5,10-Methenyltetrahydrofolate (R02301, EC 6.3.3.2). Catalysed by 5-formyltetrahydrofolate cyclo-ligase: Mthfs (141533683).
  Tetrahydrofolate <=> 10-Formyltetrahydrofolate. L-Methionyl-tRNA + 10-Formyltetrahydrofolate <=> Tetrahydrofolate + N-Formylmethionyl-tRNA (R03940, EC 2.1.2.9). Catalysed by methionyl-tRNA formyltransferase: 141537541.
  Tetrahydrofolate <=> 5,10-Methenyltetrahydrofolate. 5'-Phosphoribosylglycinamide + 5,10-Methenyltetrahydrofolate + H2O <=> 5'-Phosphoribosyl-N-formylglycinamide + Tetrahydrofolate (R04326, EC 2.1.2.2). Catalysed by phosphoribosylamine--glycine ligase / phosphoribosylglycinamide formyltransferase / phosphoribosylformylglycinamidine cyclo-ligase: Gart.
  Folate <=> Tetrahydrofolate. Tetrahydrofolate + 2 NADP+ <=> Folate + 2 NADPH + 2 H+ (R00940, EC 1.5.1.3). Catalysed by dihydrofolate reductase: Dhfr.
  Dihydrofolate <=> Folate. Dihydrofolate + NADP+ <=> Folate + NADPH + H+ (R02236, EC 1.5.1.3). Catalysed by dihydrofolate reductase: Dhfr.
  Methanethiol <=> Hydrogen sulfide. Methanethiol + Oxygen + H2O <=> Hydrogen sulfide + Formaldehyde + Hydrogen peroxide (R01851, EC 1.8.3.4). Catalysed by methanethiol oxidase: 141530618.
  AMP <=> Adenosine. ATP + Adenosine <=> ADP + AMP (R00185, EC 2.7.1.20). Catalysed by adenosine kinase: Adk2 (141526638), 141529910.
  Adenosine <=> Adenine. Adenosine + Orthophosphate <=> Adenine + alpha-D-Ribose 1-phosphate (R01561, EC 2.4.2.1). Catalysed by purine-nucleoside phosphorylase: 141534691.
  AMP <=> Adenine. AMP + Diphosphate <=> Adenine + 5-Phospho-alpha-D-ribose 1-diphosphate (R00190, EC 2.4.2.7). Catalysed by adenine phosphoribosyltransferase: Aprt (141526613).
  P1,P4-Bis(5'-adenosyl)tetraphosphate <=> ATP. P1,P4-Bis(5'-adenosyl)tetraphosphate + H2O <=> ATP + AMP (R00184, EC 3.6.1.17). Catalysed by bis(5'-nucleosidyl)-tetraphosphatase: Apf (141524799).
  ATP <=> 3',5'-Cyclic AMP. ATP <=> 3',5'-Cyclic AMP + Diphosphate (R00089, EC 4.6.1.1). Catalysed by adenylate cyclase 2: Adcy2; adenylate cyclase 3: Ac3; adenylate cyclase 5: 141526060; adenylate cyclase 8: Adcy8; adenylate cyclase 10: 141526651.
  3',5'-Cyclic AMP <=> AMP. 3',5'-Cyclic AMP + H2O <=> AMP (R00191, EC 3.1.4.17, 3.1.4.53). Catalysed by cAMP-specific phosphodiesterase 4: Dnc (141534640); dual 3',5'-cyclic-AMP and -GMP phosphodiesterase 11: 141529443; calcium/calmodulin-dependent 3',5'-cyclic nucleotide phosphodiesterase: 141529316; cGMP-dependent 3',5'-cyclic phosphodiesterase: 141535527; high affinity cAMP-specific and IBMX-insensitive 3',5'-cyclic phosphodiesterase 8: Pde8 (141524830).
  dATP <=> dADP. dATP + Pyruvate <=> dADP + Phosphoenolpyruvate (R01138, EC 2.7.1.40). Catalysed by pyruvate kinase: 141531044, 141531045.
  dADP <=> dAMP. ATP + dAMP <=> ADP + dADP (R01547, EC 2.7.4.3). Catalysed by adenylate kinase: Ak2, Ak1; adenylate kinase: Ak6.
  dAMP <=> Deoxyadenosine. dAMP + H2O <=> Deoxyadenosine + Orthophosphate (R02088, EC 3.1.3.5, 3.1.3.89). Catalysed by 5'-nucleotidase: Nt5b; 5'-deoxynucleotidase: 141538108; 5'-nucleotidase: 141525873, 141525886.
  Deoxyadenosine <=> Deoxyinosine. Deoxyadenosine + H2O <=> Deoxyinosine + Ammonia (R02556, EC 3.5.4.4). Catalysed by adenosine deaminase CECR1: 141526938, 141532259, 141536018.
  Deoxyadenosine <=> Adenine. Deoxyadenosine + Orthophosphate <=> Adenine + 2-Deoxy-D-ribose 1-phosphate (R02557, EC 2.4.2.1). Catalysed by purine-nucleoside phosphorylase: 141534691.
  Sulfite <=> Sulfate. Sulfite + Oxygen + H2O <=> Sulfate + Hydrogen peroxide (R00533, EC 1.8.3.1). Catalysed by sulfite oxidase: Shop (141524283).

The pathway described above: Metabolic pathways - Cotesia typhae
KEGG pathway ctyp01100
